Glycerophospholipid metabolism in Lactobacillus pobuzihii E100301 KCTC 13174
Subsystem of EMBL GEMs Lactobacillus pobuzihii E100301 KCTC 13174, a genome-scale metabolic model of Lactobacillus pobuzihii E100301 KCTC 13174. It holds 57 reactions and 9 genes.
The model file names no subsystems; reactions are grouped by the subsystem or pathway that their identifiers have in BiGG, VMH, KEGG or MetaCyc, so a group may be only a fragment of its pathway.

reaction | equation | compartment | EC | gene rule | PMID
2-acyl-glycerophospho-ethanolamine acyltransferase (n-C12:0) | 2-Acyl-sn-glycero-3-phosphoethanolamine (n-C12:0) + ATP + Dodecanoate (n-C12:0) → AMP + Phosphatidylethanolamine (didodecanoyl, n-C12:0) + Diphosphate | cytosol | - | - | -
2-acyl-glycerophospho-ethanolamine acyltransferase (n-C14:0) | 2-Acyl-sn-glycero-3-phosphoethanolamine (n-C14:0) + ATP + Tetradecanoate (n-C14:0) → AMP + Phosphatidylethanolamine (ditetradecanoyl, n-C14:0) + Diphosphate | cytosol | - | - | -
2-acyl-glycerophospho-ethanolamine acyltransferase (n-C16:0) | 2-Acyl-sn-glycero-3-phosphoethanolamine (n-C16:0) + ATP + Hexadecanoate (n-C16:0) → AMP + Phosphatidylethanolamine (dihexadecanoyl, n-C16:0) + Diphosphate | cytosol | 2.3.1.40 | - | -
Acyl-(acyl carrier protein):phosphate acyltransferase (C14:1) | H+ + Phosphate + Cis-tetradec-7-enoyl-[acyl-carrier protein] (n-C14:1) → Acyl carrier protein + Tetradecanoyl-phosphate (n-C14:1) | cytosol | - | WP_017868041.1 | -
Acylphosphatase (C14:1) | H2O + Tetradecanoyl-phosphate (n-C14:1) → 2 H+ + Phosphate + Tetradecenoate (n-C14:1) | cytosol | - | - | -
2-acyl-glycerophospho-ethanolamine acyltransferase (n-C14:1) | 2-Acyl-sn-glycero-3-phosphoethanolamine (n-C14:1) + ATP + Tetradecenoate (n-C14:1) → AMP + Phosphatidylethanolamine (ditetradec-7-enoyl, n-C14:1) + Diphosphate | cytosol | - | - | -
2-acyl-glycerophospho-glycerol acyltransferase (n-C14:1) | 2-Acyl-sn-glycero-3-phosphoglycerol (n-C14:1) + ATP + Tetradecenoate (n-C14:1) → AMP + Phosphatidylglycerol (ditetradec-7-enoyl, n-C14:1) + Diphosphate | cytosol | - | - | -
Acyl-(acyl carrier protein):phosphate acyltransferase (C16:0) | H+ + Palmitoyl-ACP (n-C16:0ACP) + Phosphate → Acyl carrier protein + Hexadecanoyl-phosphate (n-C16:0) | cytosol | - | WP_017868041.1 | -
Acyl-phosphate:glycerol-3-phosphate acyltransferase (C16:0) | Glycerol 3-phosphate + Hexadecanoyl-phosphate (n-C16:0) → 1-hexadecanoyl-sn-glycerol 3-phosphate + H+ + Phosphate | cytosol | - | - | -
1-hexadecanoyl-sn-glycerol 3-phosphate O-acyltransferase (n-C16:0) | 1-hexadecanoyl-sn-glycerol 3-phosphate + Palmitoyl-ACP (n-C16:0ACP) → Acyl carrier protein + 1,2-dihexadecanoyl-sn-glycerol 3-phosphate | cytosol | 2.3.1.51 | - | -
CDP-diacylglycerol synthetase (n-C16:0) | CTP + H+ + 1,2-dihexadecanoyl-sn-glycerol 3-phosphate → CDP-1,2-dihexadecanoylglycerol + Diphosphate | cytosol | 2.7.7.41 | WP_017867307.1 | -
Phosphatidylglycerol synthase (n-C16:0) | CDP-1,2-dihexadecanoylglycerol + Glycerol 3-phosphate → CMP + H+ + Phosphatidylglycerophosphate (dihexadecanoyl, n-C16:0) | cytosol | 2.7.8.5 | - | -
Phosphatidylglycerol phosphate phosphatase (n-C16:0) | H2O + Phosphatidylglycerophosphate (dihexadecanoyl, n-C16:0) → Phosphatidylglycerol (dihexadecanoyl, n-C16:0) + Phosphate | cytosol | 3.1.3.27 | - | -
Acyl-(acyl carrier protein):phosphate acyltransferase (C16:1) | H+ + Cis-hexadec-9-enoyl-[acyl-carrier protein] (n-C16:1) + Phosphate → Acyl carrier protein + Hexadecanoyl-phosphate (n-C16:1) | cytosol | - | WP_017868041.1 | -
Acyl-phosphate:glycerol-3-phosphate acyltransferase (C16:1) | Glycerol 3-phosphate + Hexadecanoyl-phosphate (n-C16:1) → 1-hexadec-9-enoyl-sn-glycerol 3-phosphate + H+ + Phosphate | cytosol | - | - | -
1-hexadec-7-enoyl-sn-glycerol 3-phosphate O-acyltransferase (n-C16:1) | 1-hexadec-9-enoyl-sn-glycerol 3-phosphate + Cis-hexadec-9-enoyl-[acyl-carrier protein] (n-C16:1) → Acyl carrier protein + 1,2-dihexadec-9-enoyl-sn-glycerol 3-phosphate | cytosol | 2.3.1.51 | - | -
Acylphosphatase (C16:1) | H2O + Hexadecanoyl-phosphate (n-C16:1) → 2 H+ + Hexadecenoate (n-C16:1) + Phosphate | cytosol | - | - | -
Acyl-(acyl carrier protein):phosphate acyltransferase (C18:0) | H+ + Octadecanoyl-ACP (n-C18:0ACP) + Phosphate → Acyl carrier protein + Octadecanoyl-phosphate (n-C18:0) | cytosol | - | WP_017868041.1 | -
Acylphosphatase (C18:0) | H2O + Octadecanoyl-phosphate (n-C18:0) → 2 H+ + Octadecanoate (n-C18:0) + Phosphate | cytosol | - | - | -
2-acyl-glycerophospho-ethanolamine acyltransferase (n-C18:0) | 2-Acyl-sn-glycero-3-phosphoethanolamine (n-C18:0) + ATP + Octadecanoate (n-C18:0) → AMP + Phosphatidylethanolamine (dioctadecanoyl, n-C18:0) + Diphosphate | cytosol | 2.3.1.40 | - | -
Acyl-(acyl carrier protein):phosphate acyltransferase (C18:1) | H+ + Cis-octadec-11-enoyl-[acyl-carrier protein] (n-C18:1) + Phosphate → Acyl carrier protein + Octadecanoyl-phosphate (n-C18:1) | cytosol | - | WP_017868041.1 | -
Acylphosphatase (C18:1) | H2O + Octadecanoyl-phosphate (n-C18:1) → 2 H+ + Octadecenoate (n-C18:1) + Phosphate | cytosol | - | - | -
2-acyl-glycerophospho-ethanolamine acyltransferase (n-C18:1) | 2-Acyl-sn-glycero-3-phosphoethanolamine (n-C18:1) + ATP + Octadecenoate (n-C18:1) → AMP + Phosphatidylethanolamine (dioctadec-11-enoyl, n-C18:1) + Diphosphate | cytosol | - | - | -
Aldose reductase (acetol) | Acetol + H+ + NADH → (R)-Propane-1,2-diol + NAD+ | cytosol | - | WP_017867548.1 | -
Diacylglycerol kinase (n-C14:1) | 1,2-Diacyl-sn-glycerol (ditetradec-7-enoyl, n-C14:1) + ATP → ADP + H+ + 1,2-ditetradec-7-enoyl-sn-glycerol 3-phosphate | cytosol | - | WP_026142715.1 | -
Diacylglycerol kinase (n-C18:0) | 1,2-Diacyl-sn-glycerol (dioctadecanoyl, n-C18:0) + ATP → ADP + H+ + 1,2-dioctadecanoyl-sn-glycerol 3-phosphate | cytosol | - | WP_026142715.1 | -
CDP-diacylglycerol synthetase (n-C18:0) | CTP + H+ + 1,2-dioctadecanoyl-sn-glycerol 3-phosphate → CDP-1,2-dioctadecanoylglycerol + Diphosphate | cytosol | 2.7.7.41 | WP_017867307.1 | -
Phosphatidylglycerol synthase (n-C18:0) | CDP-1,2-dioctadecanoylglycerol + Glycerol 3-phosphate → CMP + H+ + Phosphatidylglycerophosphate (dioctadecanoyl, n-C18:0) | cytosol | 2.7.8.5 | - | -
Phosphatidylglycerol phosphate phosphatase (n-C18:0) | H2O + Phosphatidylglycerophosphate (dioctadecanoyl, n-C18:0) → Phosphatidylglycerol (dioctadecanoyl, n-C18:0) + Phosphate | cytosol | 3.1.3.27 | - | -
Glycerophosphodiester phosphodiesterase (Glycerophosphoglycerol) | Glycerophosphoglycerol + H2O → Glycerol + Glycerol 3-phosphate + H+ | cytosol | 3.1.4.46 | WP_017867823.1 | -
Glycerol-3-phosphate acyltransferase (C16:0) | Glycerol 3-phosphate + Palmitoyl-ACP (n-C16:0ACP) → 1-hexadecanoyl-sn-glycerol 3-phosphate + Acyl carrier protein | cytosol | 2.3.1.15 | WP_017868041.1 or WP_017868166.1 | -
Glycerol-3-phosphate acyltransferase (C18:0) | Glycerol 3-phosphate + Octadecanoyl-ACP (n-C18:0ACP) → 1-octadecanoyl-sn-glycerol 3-phosphate + Acyl carrier protein | cytosol | 2.3.1.15 | WP_017868041.1 or WP_017868166.1 | -
1-octadecanoyl-sn-glycerol 3-phosphate O-acyltransferase (n-C18:0) | 1-octadecanoyl-sn-glycerol 3-phosphate + Octadecanoyl-ACP (n-C18:0ACP) → Acyl carrier protein + 1,2-dioctadecanoyl-sn-glycerol 3-phosphate | cytosol | 2.3.1.51 | - | -
Glycerol-3-phosphate acyltransferase (C18:1) | Glycerol 3-phosphate + Cis-octadec-11-enoyl-[acyl-carrier protein] (n-C18:1) → 1-octadec-11-enoyl-sn-glycerol 3-phosphate + Acyl carrier protein | cytosol | 2.3.1.15 | WP_017868041.1 or WP_017868166.1 | -
1-octadec-7-enoyl-sn-glycerol 3-phosphate O-acyltransferase (n-C18:1) | 1-octadec-11-enoyl-sn-glycerol 3-phosphate + Cis-octadec-11-enoyl-[acyl-carrier protein] (n-C18:1) → Acyl carrier protein + 1,2-dioctadec-11-enoyl-sn-glycerol 3-phosphate | cytosol | 2.3.1.51 | - | -
Glycerol-3-phosphate dehydrogenase (NAD) | Glycerol 3-phosphate + NAD+ ⇌ Dihydroxyacetone phosphate + H+ + NADH | cytosol | 1.1.1.94 | WP_017866820.1 | -
Glycerol 3 phosphate dehydrogenase  menaquinone 7 | Glycerol 3-phosphate + Menaquinone 7 → Dihydroxyacetone phosphate + Menaquinol 7 | cytosol | - | WP_017867933.1 | -
Phosphatidate phosphatase (periplasmic, n-C14:1) | H2O + 1,2-ditetradec-7-enoyl-sn-glycerol 3-phosphate → 1,2-Diacyl-sn-glycerol (ditetradec-7-enoyl, n-C14:1) + Phosphate | periplasm | - | - | -
Phosphatidate phosphatase (periplasmic, n-C18:0) | H2O + 1,2-dioctadecanoyl-sn-glycerol 3-phosphate → 1,2-Diacyl-sn-glycerol (dioctadecanoyl, n-C18:0) + Phosphate | periplasm | - | - | -
Phospholipase A1 (phosphatidylethanolamine, n-C12:0) (periplasm) | H2O + Phosphatidylethanolamine (didodecanoyl, n-C12:0) → 2-Acyl-sn-glycero-3-phosphoethanolamine (n-C12:0) + Dodecanoate (n-C12:0) + H+ | periplasm | - | - | -
Phospholipase A1 (phosphatidylethanolamine, n-C14:0) (periplasm) | H2O + Phosphatidylethanolamine (ditetradecanoyl, n-C14:0) → 2-Acyl-sn-glycero-3-phosphoethanolamine (n-C14:0) + H+ + Tetradecanoate (n-C14:0) | periplasm | - | - | -
Phospholipase A1 (phosphatidylethanolamine, n-C14:1) (periplasm) | H2O + Phosphatidylethanolamine (ditetradec-7-enoyl, n-C14:1) → 2-Acyl-sn-glycero-3-phosphoethanolamine (n-C14:1) + H+ + Tetradecenoate (n-C14:1) | periplasm | - | - | -
Phospholipase A1 (phosphatidylethanolamine, n-C16:0) (periplasm) | H2O + Phosphatidylethanolamine (dihexadecanoyl, n-C16:0) → 2-Acyl-sn-glycero-3-phosphoethanolamine (n-C16:0) + H+ + Hexadecanoate (n-C16:0) | periplasm | 3.1.1.32 | - | -
Phospholipase A1 (phosphatidylethanolamine, n-C18:0) (periplasm) | H2O + Phosphatidylethanolamine (dioctadecanoyl, n-C18:0) → 2-Acyl-sn-glycero-3-phosphoethanolamine (n-C18:0) + H+ + Octadecanoate (n-C18:0) | periplasm | 3.1.1.32 | - | -
Phospholipase A1 (phosphatidylethanolamine, n-C18:1) (periplasm) | H2O + Phosphatidylethanolamine (dioctadec-11-enoyl, n-C18:1) → 2-Acyl-sn-glycero-3-phosphoethanolamine (n-C18:1) + H+ + Octadecenoate (n-C18:1) | periplasm | - | - | -
Phospholipase A1 (phosphatidylglycerol, n-C14:1) (periplasm) | H2O + Phosphatidylglycerol (ditetradec-7-enoyl, n-C14:1) → 2-Acyl-sn-glycero-3-phosphoglycerol (n-C14:1) + H+ + Tetradecenoate (n-C14:1) | periplasm | - | - | -
Phospholipase A2 (phosphatidate, n-C16:0) (periplasm) | H2O + 1,2-dihexadecanoyl-sn-glycerol 3-phosphate → 1-hexadecanoyl-sn-glycerol 3-phosphate + H+ + Hexadecanoate (n-C16:0) | periplasm | 3.1.1.4 | - | -
Lysophospholipase L1 (2-acylglycerophosphotidate, n-C16:0) (periplasm) | 1-hexadecanoyl-sn-glycerol 3-phosphate + H2O → Glycerol 3-phosphate + H+ + Hexadecanoate (n-C16:0) | periplasm | 3.1.1.5 | WP_017868867.1 | -
Phospholipase A2 (phosphatidate, n-C16:1) (periplasm) | H2O + 1,2-dihexadec-9-enoyl-sn-glycerol 3-phosphate → 1-hexadec-9-enoyl-sn-glycerol 3-phosphate + H+ + Hexadecenoate (n-C16:1) | periplasm | - | - | -
Lysophospholipase L1 (2-acylglycerophosphotidate, n-C16:1) (periplasm) | 1-hexadec-9-enoyl-sn-glycerol 3-phosphate + H2O → Glycerol 3-phosphate + H+ + Hexadecenoate (n-C16:1) | periplasm | - | WP_017868867.1 | -
Phospholipase A2 (phosphatidate, n-C18:1) (periplasm) | H2O + 1,2-dioctadec-11-enoyl-sn-glycerol 3-phosphate → 1-octadec-11-enoyl-sn-glycerol 3-phosphate + H+ + Octadecenoate (n-C18:1) | periplasm | - | - | -
Lysophospholipase L1 (2-acylglycerophosphotidate, n-C18:1) (periplasm) | 1-octadec-11-enoyl-sn-glycerol 3-phosphate + H2O → Glycerol 3-phosphate + H+ + Octadecenoate (n-C18:1) | periplasm | - | WP_017868867.1 | -
Phospholipase A2 (phosphatidylglycerol, n-C16:0) (periplasm) | H2O + Phosphatidylglycerol (dihexadecanoyl, n-C16:0) → 1-Acyl-sn-glycero-3-phosphoglycerol (n-C16:0) + H+ + Hexadecanoate (n-C16:0) | periplasm | - | - | -
Lysophospholipase L1 (2-acylglycerophosphoglycerol, n-C16:0) (periplasm) | 1-Acyl-sn-glycero-3-phosphoglycerol (n-C16:0) + H2O → Glycerophosphoglycerol + H+ + Hexadecanoate (n-C16:0) | periplasm | - | WP_017868867.1 | -
Phospholipase A2 (phosphatidylglycerol, n-C18:0) (periplasm) | H2O + Phosphatidylglycerol (dioctadecanoyl, n-C18:0) → 1-Acyl-sn-glycero-3-phosphoglycerol (n-C18:0) + H+ + Octadecanoate (n-C18:0) | periplasm | - | - | -
Lysophospholipase L1 (2-acylglycerophosphoglycerol, n-C18:0) (periplasm) | 1-Acyl-sn-glycero-3-phosphoglycerol (n-C18:0) + H2O → Glycerophosphoglycerol + H+ + Octadecanoate (n-C18:0) | periplasm | - | WP_017868867.1 | -
Sulfite reductase | 5 H+ + 3 NADH + Sulfite → 3 H2O + Hydrogen sulfide + 3 NAD+ | cytosol | - | - | -